One subsystem of GCA_900637515.1 (dienerlab/2026_strain_course), a genome-scale metabolic model of an organism or community that the file does not name: 4 reactions and 3 genes.

reaction | equation | compartment | EC | gene rule | PMID
ATP:acetate phosphotransferase | ATP + Acetate <=> ADP + Acetylphosphate | cytosol | 2.7.2.1 | LR134375_1_617 | -
ATP:propanoate phosphotransferase | ATP + Propionate <=> ADP + Propionyl phosphate | cytosol | 2.7.2.15, 2.7.2.1 | LR134375_1_617 | -
5,10-Methenyltetrahydrofolate 5-hydrolase(decyclizing) | H2O + 5-10-Methenyltetrahydrofolate <=> H+ + 10-Formyltetrahydrofolate | cytosol | 3.5.4.9 | LR134375_1_1570 | -
Guanine aminohydrolase | H2O + H+ + Guanine => NH3 + XAN | cytosol | 3.5.4.3 | LR134375_1_1377 | -

Genes: LR134375_1_617, LR134375_1_1570, LR134375_1_1377

Subsystem: purine nucleobases degradation I (anaerobic)